Butanoate metabolism in an organism or community that the file does not name
Subsystem of SRR9219985.asm1 (Gibbons-Lab/2021_microbiome_course_data), a genome-scale metabolic model of an organism or community that the file does not name. It holds 14 reactions and 23 genes.
The model file names no subsystems; reactions are grouped by the subsystem or pathway that their identifiers have in BiGG, VMH, KEGG or MetaCyc, so a group may be only a fragment of its pathway.

1. Alcohol dehydrogenase (butanol) NADP depnedent (ALCD4y), EC 1.1.1.-, 1.1.1.1, 1.1.1.188, 1.1.1.2, 1.1.1.21
   Butanol + NADP+ => Butanal + H+ + NADPH  (cytosol)
   Genes: k141_173_1

2. Butanol synthase (BTS), EC 1.1.1.-
   Butanal + H+ + NADH <=> 1-Butanol + NAD+  (cytosol)
   Genes: k141_109_11 or k141_173_1 or k141_177_1 or k141_189_33 or k141_203_25 or k141_251_140 or k141_54_137 or k141_93_12

3. Butanol synthase (NADPH) (BTS_nadph), EC 1.1.1.-, 1.1.1.1, 1.1.1.188, 1.1.1.2, 1.1.1.21
   Butanal + H+ + NADPH => 1-Butanol + NADP+  (cytosol)
   Genes: k141_173_1 or k141_232_58

4. 3-HYDROXYBUTYRATE-DEHYDROGENASE-RXN (BDH), EC 1.1.1.30
   (R)-3-Hydroxybutanoate + NAD+ <=> Acetoacetate + H+ + NADH  (cytosol)
   Genes: k141_70_79

5. BNOCA
   Butanoyl-CoA + H+ + NADPH => Butanal + CoA + NADP+  (cytosol)
   Genes: k141_173_1

6. Butyryl-coA reductase (NADH) (BTCOARx), EC 1.2.1.10, 1.2.1.57, 1.2.1.87
   Butanoyl-CoA + H+ + NADH => Butanal + CoA + NAD+  (cytosol)
   Genes: k141_173_1

7. R R  butanediol dehydrogenase (BTDD_RR), EC 1.1.1.4
   R R 2 3 Butanediol + NAD+ <=> R Acetoin + H+ + NADH  (cytosol)
   Genes: k141_177_41 or k141_210_159 or k141_232_85 or k141_54_135

8. Acetoin dehydrogenase (ACTD), EC 1.1.1.303
   R Acetoin + NAD+ => Diacetyl + H+ + NADH  (cytosol)
   Genes: k141_177_1 or k141_70_79

9. ACTD_1
   Diacetyl + NADH + H+ => R Acetoin + NAD+  (cytosol)
   Genes: k141_276_68

10. Acetoin dehydrogenase (ACTDa)
   R Acetoin + NADP+ => Diacetyl + H+ + NADPH  (cytosol)
   Genes: k141_177_1 or k141_70_79

11. SAOR
   Diacetyl + NADH + H+ => S-acetoin + NAD+  (cytosol)
   Genes: k141_276_68

12. AAAN
   Acetaldehyde + Acetyl-CoA + H+ + NADH <=> S-acetoin + CoA + NAD+  (cytosol)
   Genes: k141_109_100

13. HCO3 equilibration reaction (HCO3E), EC 4.2.1.1
   CO2 + H2O <=> H+ + Bicarbonate  (cytosol)
   Genes: k141_132_37 or k141_149_241 or k141_175_23 (can also be spontaneous)

14. HMGL_2
   Hydroxymethylglutaryl CoA => Acetoacetate + Acetyl-CoA  (cytosol)
   Genes: k141_149_152 or k141_154_23 or k141_42_17 or k141_71_45